One subsystem of acAMD-5 (celawson87/reverseEcology), a genome-scale metabolic model of an organism or community that the file does not name: 3 reactions and 1 gene.
The model file names no subsystems; reactions are grouped by the subsystem or pathway that their identifiers have in BiGG, VMH, KEGG or MetaCyc, so a group may be only a fragment of its pathway.

1. Geranylgeranyl-diphosphate:geranylgeranyl-diphosphate, EC 2.5.1.32, 2.5.1.99
   2 Geranylgeranyl diphosphate -> PPi + Prephytoene diphosphate  (cytosol)
   Genes: acAMD-5_CDS_200

2. prephytoene diphosphate:geranylgeranyl-diphosphate, EC 2.5.1.32
   Prephytoene diphosphate -> PPi + Phytoene  (cytosol)
   Genes: acAMD-5_CDS_200

3. prephytoene diphosphate:geranylgeranyl-diphosphate, EC 2.5.1.32
   Prephytoene diphosphate -> PPi + 15-cis-Phytoene  (cytosol)
   Genes: acAMD-5_CDS_200

Subsystem: Carotenoid biosynthesis